pcYeast (hongzhonglu/Unified_Yeast_GEMs_Database): Reactions with no subsystem (part 140 of 154)
Organism: Saccharomyces cerevisiae S288C
16594 reactions and 677 genes.

15482. biosynthesis of YNL224C Peptide (YNL224C_translation)
   3199 H2O + 1663 ATP + 1536 GTP + 14 Ala-tRNA(GCA) + 6 Ala-tRNA(GCC) + 3 Ala-tRNA(GCG) + 11 Ala-tRNA(GCU) + 24 Arg-tRNA(AGA) + 4 Arg-tRNA(CGU) + 15 Asn-tRNA(AAC) + 35 Asn-tRNA(AAU) + 26 Asp-tRNA(GAC) + 37 Asp-tRNA(GAU) + 14 Gln-tRNA(CAA) + 6 Gln-tRNA(CAG) + 55 Glu-tRNA(GAA) + 17 Glu-tRNA(GAG) + 10 Gly-tRNA(GGC) + 5 Gly-tRNA(GGG) + 23 Gly-tRNA(GGU) + 4 His-tRNA(CAC) + 15 His-tRNA(CAU) + 19 Ile-tRNA(AUA) + 6 Ile-tRNA(AUC) + 24 Ile-tRNA(AUU) + 7 Leu-tRNA(CUA) + 5 Leu-tRNA(CUC) + 8 Leu-tRNA(CUG) + 8 Leu-tRNA(CUU) + 14 Leu-tRNA(UUA) + 8 Leu-tRNA(UUG) + 41 Lys-tRNA(AAA) + 27 Lys-tRNA(AAG) + Met1-tRNA(AUG1) + 14 Met2-tRNA(AUG) + 12 Phe-tRNA(UUC) + 17 Phe-tRNA(UUU) + 19 Pro-tRNA(CCA) + 2 Pro-tRNA(CCC) + 10 Pro-tRNA(CCU) + 12 Ser-tRNA(AGC) + 8 Ser-tRNA(UCA) + 10 Ser-tRNA(UCC) + 10 Ser-tRNA(UCG) + 13 Ser-tRNA(UCU) + 12 Thr-tRNA(ACA) + 6 Thr-tRNA(ACC) + 10 Thr-tRNA(ACU) + 4 Trp-tRNA(UGG) + 9 Tyr-tRNA(UAC) + 15 Tyr-tRNA(UAU) + 10 Val-tRNA(GUA) + 3 Val-tRNA(GUC) + 2 Val-tRNA(GUG) + 17 Val-tRNA(GUU) + 10 Arg-tRNA(AGG) + 3 Arg-tRNA(CGC) + Arg-tRNA(CGG) + 3 Cys-tRNA(UGU) + 13 Gly-tRNA(GGA) + 5 Pro-tRNA(CCG) + 18 Ser-tRNA(AGU) + 5 Thr-tRNA(ACG) + 2 Arg-tRNA(CGA) => 3199 H+ + 3199 phosphate + 1663 ADP + 1536 GDP + 41 tRNA(AAA) + 15 tRNA(AAC) + 27 tRNA(AAG) + 35 tRNA(AAU) + 12 tRNA(ACA) + 6 tRNA(ACC) + 10 tRNA(ACU) + 24 tRNA(AGA) + 12 tRNA(AGC) + 19 tRNA(AUA) + 6 tRNA(AUC) + 14 tRNA(AUG) + tRNA(AUG1) + 24 tRNA(AUU) + 14 tRNA(CAA) + 4 tRNA(CAC) + 6 tRNA(CAG) + 15 tRNA(CAU) + 19 tRNA(CCA) + 2 tRNA(CCC) + 10 tRNA(CCU) + 4 tRNA(CGU) + 7 tRNA(CUA) + 5 tRNA(CUC) + 8 tRNA(CUG) + 8 tRNA(CUU) + 55 tRNA(GAA) + 26 tRNA(GAC) + 17 tRNA(GAG) + 37 tRNA(GAU) + 14 tRNA(GCA) + 6 tRNA(GCC) + 3 tRNA(GCG) + 11 tRNA(GCU) + 10 tRNA(GGC) + 5 tRNA(GGG) + 23 tRNA(GGU) + 10 tRNA(GUA) + 3 tRNA(GUC) + 2 tRNA(GUG) + 17 tRNA(GUU) + 9 tRNA(UAC) + 15 tRNA(UAU) + 8 tRNA(UCA) + 10 tRNA(UCC) + 10 tRNA(UCG) + 13 tRNA(UCU) + 4 tRNA(UGG) + 14 tRNA(UUA) + 12 tRNA(UUC) + 8 tRNA(UUG) + 17 tRNA(UUU) + 5 tRNA(ACG) + 10 tRNA(AGG) + 18 tRNA(AGU) + 5 tRNA(CCG) + 3 tRNA(CGC) + tRNA(CGG) + 13 tRNA(GGA) + 3 tRNA(UGU) + 2 tRNA(CGA) + YNL224C_peptide  (cytoplasm)
   Genes: Ribosome

15483. YNL224C folding (YNL224C_folding_cytoplasm)
   YNL224C_peptide => YNL224C_folding  (cytoplasm)

15484. YNL224C Misfolding (YNL224C_misfolding_cytoplasm)
   YNL224C_folding => YNL224C_misfolding  (cytoplasm)

15485. YNL224C refolding (YNL224C_refolding_cytoplasm)
   YNL224C_misfolding => YNL224C_folding  (cytoplasm)

15486. YNL224C Misfolding degradation (YNL224C_degradation_misfolding_cytoplasm)
   YNL224C_misfolding => YNL224C_subunit  (cytoplasm)

15487. degradation of YNL224C Peptide (YNL224C_subunit_degradation)
   997 H2O + 997 ATP + YNL224C_subunit => 997 H+ + 997 phosphate + 72 L-glutamate + 15 L-methionine + 34 L-alanine + 20 L-glutamine + 997 ADP + 63 L-aspartate + 51 L-glycine + 44 L-arginine + 50 L-asparagine + 71 L-serine + 3 L-cysteine + 19 L-histidine + 49 L-isoleucine + 36 L-proline + 33 L-threonine + 4 L-tryptophan + 24 L-tyrosine + 50 L-leucine + 68 L-lysine + 29 L-phenylalanine + 32 L-valine  (cytoplasm)
   Genes: Proteasome

15488. biosynthesis of YNR054C Peptide (YNR054C_translation)
   1311 H2O + 677 ATP + 634 GTP + 3 Ala-tRNA(GCA) + 9 Ala-tRNA(GCC) + 2 Ala-tRNA(GCG) + 2 Ala-tRNA(GCU) + 6 Arg-tRNA(AGA) + 4 Arg-tRNA(CGU) + 13 Asn-tRNA(AAC) + 5 Asn-tRNA(AAU) + 7 Asp-tRNA(GAC) + 16 Asp-tRNA(GAU) + 13 Gln-tRNA(CAA) + 5 Gln-tRNA(CAG) + 24 Glu-tRNA(GAA) + 13 Glu-tRNA(GAG) + Gly-tRNA(GGC) + 3 Gly-tRNA(GGG) + 7 Gly-tRNA(GGU) + 3 His-tRNA(CAC) + 2 His-tRNA(CAU) + 3 Ile-tRNA(AUA) + 6 Ile-tRNA(AUC) + 9 Ile-tRNA(AUU) + 4 Leu-tRNA(CUA) + 3 Leu-tRNA(CUC) + 4 Leu-tRNA(CUG) + 4 Leu-tRNA(UUA) + 5 Leu-tRNA(UUG) + 23 Lys-tRNA(AAA) + 21 Lys-tRNA(AAG) + Met1-tRNA(AUG1) + 4 Met2-tRNA(AUG) + 5 Phe-tRNA(UUC) + 6 Phe-tRNA(UUU) + 3 Pro-tRNA(CCA) + Pro-tRNA(CCC) + 3 Pro-tRNA(CCU) + Ser-tRNA(AGC) + 4 Ser-tRNA(UCA) + 5 Ser-tRNA(UCC) + 2 Ser-tRNA(UCG) + 7 Ser-tRNA(UCU) + 2 Thr-tRNA(ACA) + 4 Thr-tRNA(ACC) + 5 Thr-tRNA(ACU) + 2 Trp-tRNA(UGG) + 5 Tyr-tRNA(UAC) + Tyr-tRNA(UAU) + 7 Val-tRNA(GUA) + Val-tRNA(GUC) + 4 Val-tRNA(GUG) + 2 Val-tRNA(GUU) + 4 Arg-tRNA(AGG) + 2 Arg-tRNA(CGC) + Cys-tRNA(UGU) + 5 Gly-tRNA(GGA) + 7 Ser-tRNA(AGU) + Thr-tRNA(ACG) + Arg-tRNA(CGA) => 1311 H+ + 1311 phosphate + 677 ADP + 634 GDP + 23 tRNA(AAA) + 13 tRNA(AAC) + 21 tRNA(AAG) + 5 tRNA(AAU) + 2 tRNA(ACA) + 4 tRNA(ACC) + 5 tRNA(ACU) + 6 tRNA(AGA) + tRNA(AGC) + 3 tRNA(AUA) + 6 tRNA(AUC) + 4 tRNA(AUG) + tRNA(AUG1) + 9 tRNA(AUU) + 13 tRNA(CAA) + 3 tRNA(CAC) + 5 tRNA(CAG) + 2 tRNA(CAU) + 3 tRNA(CCA) + tRNA(CCC) + 3 tRNA(CCU) + 4 tRNA(CGU) + 4 tRNA(CUA) + 3 tRNA(CUC) + 4 tRNA(CUG) + 24 tRNA(GAA) + 7 tRNA(GAC) + 13 tRNA(GAG) + 16 tRNA(GAU) + 3 tRNA(GCA) + 9 tRNA(GCC) + 2 tRNA(GCG) + 2 tRNA(GCU) + tRNA(GGC) + 3 tRNA(GGG) + 7 tRNA(GGU) + 7 tRNA(GUA) + tRNA(GUC) + 4 tRNA(GUG) + 2 tRNA(GUU) + 5 tRNA(UAC) + tRNA(UAU) + 4 tRNA(UCA) + 5 tRNA(UCC) + 2 tRNA(UCG) + 7 tRNA(UCU) + 2 tRNA(UGG) + 4 tRNA(UUA) + 5 tRNA(UUC) + 5 tRNA(UUG) + 6 tRNA(UUU) + tRNA(ACG) + 4 tRNA(AGG) + 7 tRNA(AGU) + 2 tRNA(CGC) + 5 tRNA(GGA) + tRNA(UGU) + tRNA(CGA) + YNR054C_peptide  (cytoplasm)
   Genes: Ribosome

15489. YNR054C folding (YNR054C_folding_cytoplasm)
   YNR054C_peptide => YNR054C_folding  (cytoplasm)

15490. YNR054C Misfolding (YNR054C_misfolding_cytoplasm)
   YNR054C_folding => YNR054C_misfolding  (cytoplasm)

15491. YNR054C refolding (YNR054C_refolding_cytoplasm)
   YNR054C_misfolding => YNR054C_folding  (cytoplasm)

15492. YNR054C Misfolding degradation (YNR054C_degradation_misfolding_cytoplasm)
   YNR054C_misfolding => YNR054C_subunit  (cytoplasm)

15493. degradation of YNR054C Peptide (YNR054C_subunit_degradation)
   410 H2O + 410 ATP + YNR054C_subunit => 410 H+ + 410 phosphate + 37 L-glutamate + 5 L-methionine + 16 L-alanine + 18 L-glutamine + 410 ADP + 23 L-aspartate + 16 L-glycine + 17 L-arginine + 18 L-asparagine + 26 L-serine + L-cysteine + 5 L-histidine + 18 L-isoleucine + 7 L-proline + 12 L-threonine + 2 L-tryptophan + 6 L-tyrosine + 20 L-leucine + 44 L-lysine + 11 L-phenylalanine + 14 L-valine  (cytoplasm)
   Genes: Proteasome

15494. biosynthesis of YOL010W Peptide (YOL010W_translation)
   1529 H2O + 793 ATP + 736 GTP + 11 Ala-tRNA(GCA) + 4 Ala-tRNA(GCC) + 2 Ala-tRNA(GCG) + 5 Ala-tRNA(GCU) + 10 Arg-tRNA(AGA) + Arg-tRNA(CGU) + 5 Asn-tRNA(AAC) + 8 Asn-tRNA(AAU) + 4 Asp-tRNA(GAC) + 11 Asp-tRNA(GAU) + 5 Gln-tRNA(CAA) + 4 Gln-tRNA(CAG) + 21 Glu-tRNA(GAA) + 3 Glu-tRNA(GAG) + 6 Gly-tRNA(GGC) + 5 Gly-tRNA(GGG) + 20 Gly-tRNA(GGU) + His-tRNA(CAC) + 4 His-tRNA(CAU) + 13 Ile-tRNA(AUA) + 13 Ile-tRNA(AUC) + 14 Ile-tRNA(AUU) + 4 Leu-tRNA(CUA) + 2 Leu-tRNA(CUC) + 3 Leu-tRNA(CUG) + 3 Leu-tRNA(CUU) + 8 Leu-tRNA(UUA) + 9 Leu-tRNA(UUG) + 18 Lys-tRNA(AAA) + 11 Lys-tRNA(AAG) + Met1-tRNA(AUG1) + 7 Met2-tRNA(AUG) + 5 Phe-tRNA(UUC) + 8 Phe-tRNA(UUU) + 8 Pro-tRNA(CCA) + 5 Pro-tRNA(CCC) + 3 Pro-tRNA(CCU) + Ser-tRNA(AGC) + 10 Ser-tRNA(UCA) + 3 Ser-tRNA(UCC) + 3 Ser-tRNA(UCG) + 8 Ser-tRNA(UCU) + 3 Thr-tRNA(ACA) + 5 Thr-tRNA(ACC) + 10 Thr-tRNA(ACU) + 4 Trp-tRNA(UGG) + 3 Tyr-tRNA(UAC) + 6 Tyr-tRNA(UAU) + 5 Val-tRNA(GUA) + 6 Val-tRNA(GUC) + 4 Val-tRNA(GUG) + 11 Val-tRNA(GUU) + 4 Arg-tRNA(AGG) + Arg-tRNA(CGG) + 3 Cys-tRNA(UGC) + Cys-tRNA(UGU) + 2 Gly-tRNA(GGA) + 2 Pro-tRNA(CCG) + 6 Ser-tRNA(AGU) + Thr-tRNA(ACG) => 1529 H+ + 1529 phosphate + 793 ADP + 736 GDP + 18 tRNA(AAA) + 5 tRNA(AAC) + 11 tRNA(AAG) + 8 tRNA(AAU) + 3 tRNA(ACA) + 5 tRNA(ACC) + 10 tRNA(ACU) + 10 tRNA(AGA) + tRNA(AGC) + 13 tRNA(AUA) + 13 tRNA(AUC) + 7 tRNA(AUG) + tRNA(AUG1) + 14 tRNA(AUU) + 5 tRNA(CAA) + tRNA(CAC) + 4 tRNA(CAG) + 4 tRNA(CAU) + 8 tRNA(CCA) + 5 tRNA(CCC) + 3 tRNA(CCU) + tRNA(CGU) + 4 tRNA(CUA) + 2 tRNA(CUC) + 3 tRNA(CUG) + 3 tRNA(CUU) + 21 tRNA(GAA) + 4 tRNA(GAC) + 3 tRNA(GAG) + 11 tRNA(GAU) + 11 tRNA(GCA) + 4 tRNA(GCC) + 2 tRNA(GCG) + 5 tRNA(GCU) + 6 tRNA(GGC) + 5 tRNA(GGG) + 20 tRNA(GGU) + 5 tRNA(GUA) + 6 tRNA(GUC) + 4 tRNA(GUG) + 11 tRNA(GUU) + 3 tRNA(UAC) + 6 tRNA(UAU) + 10 tRNA(UCA) + 3 tRNA(UCC) + 3 tRNA(UCG) + 8 tRNA(UCU) + 4 tRNA(UGG) + 8 tRNA(UUA) + 5 tRNA(UUC) + 9 tRNA(UUG) + 8 tRNA(UUU) + tRNA(ACG) + 4 tRNA(AGG) + 6 tRNA(AGU) + 2 tRNA(CCG) + tRNA(CGG) + 2 tRNA(GGA) + 3 tRNA(UGC) + tRNA(UGU) + YOL010W_peptide  (cytoplasm)
   Genes: Ribosome

15495. YOL010W folding (YOL010W_folding_cytoplasm)
   YOL010W_peptide => YOL010W_folding  (cytoplasm)

15496. YOL010W Misfolding (YOL010W_misfolding_cytoplasm)
   YOL010W_folding => YOL010W_misfolding  (cytoplasm)

15497. YOL010W refolding (YOL010W_refolding_cytoplasm)
   YOL010W_misfolding => YOL010W_folding  (cytoplasm)

15498. YOL010W Misfolding degradation (YOL010W_degradation_misfolding_cytoplasm)
   YOL010W_misfolding => YOL010W_subunit  (cytoplasm)

15499. degradation of YOL010W Peptide (YOL010W_subunit_degradation)
   477 H2O + 477 ATP + YOL010W_subunit => 477 H+ + 477 phosphate + 24 L-glutamate + 8 L-methionine + 22 L-alanine + 9 L-glutamine + 477 ADP + 15 L-aspartate + 33 L-glycine + 16 L-arginine + 13 L-asparagine + 31 L-serine + 4 L-cysteine + 5 L-histidine + 40 L-isoleucine + 18 L-proline + 19 L-threonine + 4 L-tryptophan + 9 L-tyrosine + 29 L-leucine + 29 L-lysine + 13 L-phenylalanine + 26 L-valine  (cytoplasm)
   Genes: Proteasome

15500. biosynthesis of YOR004W Peptide (YOR004W_translation)
   1058 H2O + 548 ATP + 510 GTP + 4 Ala-tRNA(GCA) + 2 Ala-tRNA(GCC) + 5 Ala-tRNA(GCG) + 3 Ala-tRNA(GCU) + 7 Arg-tRNA(AGA) + 4 Arg-tRNA(CGU) + 4 Asn-tRNA(AAC) + 13 Asn-tRNA(AAU) + 3 Asp-tRNA(GAC) + 8 Asp-tRNA(GAU) + 8 Gln-tRNA(CAA) + 4 Gln-tRNA(CAG) + 11 Glu-tRNA(GAA) + 4 Glu-tRNA(GAG) + 2 Gly-tRNA(GGG) + 6 Gly-tRNA(GGU) + 4 His-tRNA(CAC) + His-tRNA(CAU) + 2 Ile-tRNA(AUA) + 4 Ile-tRNA(AUC) + 4 Ile-tRNA(AUU) + Leu-tRNA(CUA) + 2 Leu-tRNA(CUC) + Leu-tRNA(CUG) + 5 Leu-tRNA(CUU) + 5 Leu-tRNA(UUA) + 6 Leu-tRNA(UUG) + 16 Lys-tRNA(AAA) + 18 Lys-tRNA(AAG) + Met1-tRNA(AUG1) + 3 Met2-tRNA(AUG) + Phe-tRNA(UUC) + 4 Phe-tRNA(UUU) + 4 Pro-tRNA(CCA) + 2 Pro-tRNA(CCC) + 5 Pro-tRNA(CCU) + 6 Ser-tRNA(AGC) + 4 Ser-tRNA(UCA) + Ser-tRNA(UCG) + 6 Ser-tRNA(UCU) + 3 Thr-tRNA(ACA) + 2 Thr-tRNA(ACC) + 5 Thr-tRNA(ACU) + Tyr-tRNA(UAC) + 5 Tyr-tRNA(UAU) + 2 Val-tRNA(GUA) + 4 Val-tRNA(GUC) + 2 Val-tRNA(GUG) + 11 Val-tRNA(GUU) + 8 Arg-tRNA(AGG) + 2 Cys-tRNA(UGC) + 3 Cys-tRNA(UGU) + 2 Gly-tRNA(GGA) + 2 Pro-tRNA(CCG) + 5 Ser-tRNA(AGU) + 3 Thr-tRNA(ACG) => 1058 H+ + 1058 phosphate + 548 ADP + 510 GDP + 16 tRNA(AAA) + 4 tRNA(AAC) + 18 tRNA(AAG) + 13 tRNA(AAU) + 3 tRNA(ACA) + 2 tRNA(ACC) + 5 tRNA(ACU) + 7 tRNA(AGA) + 6 tRNA(AGC) + 2 tRNA(AUA) + 4 tRNA(AUC) + 3 tRNA(AUG) + tRNA(AUG1) + 4 tRNA(AUU) + 8 tRNA(CAA) + 4 tRNA(CAC) + 4 tRNA(CAG) + tRNA(CAU) + 4 tRNA(CCA) + 2 tRNA(CCC) + 5 tRNA(CCU) + 4 tRNA(CGU) + tRNA(CUA) + 2 tRNA(CUC) + tRNA(CUG) + 5 tRNA(CUU) + 11 tRNA(GAA) + 3 tRNA(GAC) + 4 tRNA(GAG) + 8 tRNA(GAU) + 4 tRNA(GCA) + 2 tRNA(GCC) + 5 tRNA(GCG) + 3 tRNA(GCU) + 2 tRNA(GGG) + 6 tRNA(GGU) + 2 tRNA(GUA) + 4 tRNA(GUC) + 2 tRNA(GUG) + 11 tRNA(GUU) + tRNA(UAC) + 5 tRNA(UAU) + 4 tRNA(UCA) + tRNA(UCG) + 6 tRNA(UCU) + 5 tRNA(UUA) + tRNA(UUC) + 6 tRNA(UUG) + 4 tRNA(UUU) + 3 tRNA(ACG) + 8 tRNA(AGG) + 5 tRNA(AGU) + 2 tRNA(CCG) + 2 tRNA(GGA) + 2 tRNA(UGC) + 3 tRNA(UGU) + YOR004W_peptide  (cytoplasm)
   Genes: Ribosome

15501. YOR004W folding (YOR004W_folding_cytoplasm)
   YOR004W_peptide => YOR004W_folding  (cytoplasm)

15502. YOR004W Misfolding (YOR004W_misfolding_cytoplasm)
   YOR004W_folding => YOR004W_misfolding  (cytoplasm)

15503. YOR004W refolding (YOR004W_refolding_cytoplasm)
   YOR004W_misfolding => YOR004W_folding  (cytoplasm)

15504. YOR004W Misfolding degradation (YOR004W_degradation_misfolding_cytoplasm)
   YOR004W_misfolding => YOR004W_subunit  (cytoplasm)

15505. degradation of YOR004W Peptide (YOR004W_subunit_degradation)
   330 H2O + 330 ATP + YOR004W_subunit => 330 H+ + 330 phosphate + 15 L-glutamate + 4 L-methionine + 14 L-alanine + 12 L-glutamine + 330 ADP + 11 L-aspartate + 10 L-glycine + 19 L-arginine + 17 L-asparagine + 22 L-serine + 5 L-cysteine + 5 L-histidine + 10 L-isoleucine + 13 L-proline + 13 L-threonine + 6 L-tyrosine + 20 L-leucine + 34 L-lysine + 5 L-phenylalanine + 19 L-valine  (cytoplasm)
   Genes: Proteasome

15506. biosynthesis of YOR039W Peptide (YOR039W_translation)
   1245 H2O + 727 ATP + 518 GTP + 3 Ala-tRNA(GCA) + Ala-tRNA(GCC) + Ala-tRNA(GCG) + 2 Ala-tRNA(GCU) + 7 Arg-tRNA(AGA) + 3 Arg-tRNA(CGU) + Asn-tRNA(AAC) + 4 Asn-tRNA(AAU) + 4 Asp-tRNA(GAC) + 20 Asp-tRNA(GAU) + 11 Gln-tRNA(CAA) + Gln-tRNA(CAG) + 9 Glu-tRNA(GAA) + 6 Glu-tRNA(GAG) + 3 Gly-tRNA(GGC) + Gly-tRNA(GGG) + 7 Gly-tRNA(GGU) + His-tRNA(CAC) + 6 His-tRNA(CAU) + 4 Ile-tRNA(AUA) + 5 Ile-tRNA(AUC) + 4 Ile-tRNA(AUU) + 2 Leu-tRNA(CUA) + 3 Leu-tRNA(CUC) + 3 Leu-tRNA(CUG) + 3 Leu-tRNA(CUU) + 8 Leu-tRNA(UUA) + 7 Leu-tRNA(UUG) + 14 Lys-tRNA(AAA) + 5 Lys-tRNA(AAG) + Met1-tRNA(AUG1) + 7 Met2-tRNA(AUG) + Phe-tRNA(UUC) + 11 Phe-tRNA(UUU) + 6 Pro-tRNA(CCA) + 2 Pro-tRNA(CCC) + 2 Pro-tRNA(CCU) + 4 Ser-tRNA(UCA) + 5 Ser-tRNA(UCC) + 3 Ser-tRNA(UCG) + 2 Ser-tRNA(UCU) + 5 Thr-tRNA(ACA) + Thr-tRNA(ACC) + 4 Thr-tRNA(ACU) + 2 Trp-tRNA(UGG) + 7 Tyr-tRNA(UAC) + 7 Tyr-tRNA(UAU) + 2 Val-tRNA(GUA) + 3 Val-tRNA(GUC) + 7 Val-tRNA(GUG) + 5 Val-tRNA(GUU) + Arg-tRNA(AGG) + Arg-tRNA(CGC) + Arg-tRNA(CGG) + 6 Cys-tRNA(UGU) + 5 Gly-tRNA(GGA) + Pro-tRNA(CCG) + 5 Ser-tRNA(AGU) + Thr-tRNA(ACG) + Arg-tRNA(CGA) => 1245 H+ + 1245 phosphate + 727 ADP + 518 GDP + 14 tRNA(AAA) + tRNA(AAC) + 5 tRNA(AAG) + 4 tRNA(AAU) + 5 tRNA(ACA) + tRNA(ACC) + 4 tRNA(ACU) + 7 tRNA(AGA) + 4 tRNA(AUA) + 5 tRNA(AUC) + 7 tRNA(AUG) + tRNA(AUG1) + 4 tRNA(AUU) + 11 tRNA(CAA) + tRNA(CAC) + tRNA(CAG) + 6 tRNA(CAU) + 6 tRNA(CCA) + 2 tRNA(CCC) + 2 tRNA(CCU) + 3 tRNA(CGU) + 2 tRNA(CUA) + 3 tRNA(CUC) + 3 tRNA(CUG) + 3 tRNA(CUU) + 9 tRNA(GAA) + 4 tRNA(GAC) + 6 tRNA(GAG) + 20 tRNA(GAU) + 3 tRNA(GCA) + tRNA(GCC) + tRNA(GCG) + 2 tRNA(GCU) + 3 tRNA(GGC) + tRNA(GGG) + 7 tRNA(GGU) + 2 tRNA(GUA) + 3 tRNA(GUC) + 7 tRNA(GUG) + 5 tRNA(GUU) + 7 tRNA(UAC) + 7 tRNA(UAU) + 4 tRNA(UCA) + 5 tRNA(UCC) + 3 tRNA(UCG) + 2 tRNA(UCU) + 2 tRNA(UGG) + 8 tRNA(UUA) + tRNA(UUC) + 7 tRNA(UUG) + 11 tRNA(UUU) + tRNA(ACG) + tRNA(AGG) + 5 tRNA(AGU) + tRNA(CCG) + tRNA(CGC) + tRNA(CGG) + 5 tRNA(GGA) + 6 tRNA(UGU) + tRNA(CGA) + YOR039W_peptide  (cytoplasm)
   Genes: Ribosome

15507. YOR039W folding (YOR039W_folding_cytoplasm)
   YOR039W_peptide => YOR039W_folding  (cytoplasm)

15508. YOR039W Misfolding (YOR039W_misfolding_cytoplasm)
   YOR039W_folding => YOR039W_misfolding  (cytoplasm)

15509. YOR039W refolding (YOR039W_refolding_cytoplasm)
   YOR039W_misfolding => YOR039W_folding  (cytoplasm)

15510. YOR039W Misfolding degradation (YOR039W_degradation_misfolding_cytoplasm)
   YOR039W_misfolding => YOR039W_subunit  (cytoplasm)

15511. degradation of YOR039W Peptide (YOR039W_subunit_degradation)
   335 H2O + 335 ATP + YOR039W_subunit => 335 H+ + 335 phosphate + 15 L-glutamate + 8 L-methionine + 7 L-alanine + 12 L-glutamine + 335 ADP + 24 L-aspartate + 16 L-glycine + 14 L-arginine + 5 L-asparagine + 19 L-serine + 6 L-cysteine + 7 L-histidine + 13 L-isoleucine + 11 L-proline + 11 L-threonine + 2 L-tryptophan + 14 L-tyrosine + 26 L-leucine + 19 L-lysine + 12 L-phenylalanine + 17 L-valine  (cytoplasm)
   Genes: Proteasome

15512. biosynthesis of YOR061W Peptide (YOR061W_translation)
   1539 H2O + 859 ATP + 680 GTP + 2 Ala-tRNA(GCA) + 2 Ala-tRNA(GCC) + 2 Ala-tRNA(GCG) + 7 Ala-tRNA(GCU) + 9 Arg-tRNA(AGA) + 3 Arg-tRNA(CGU) + 8 Asn-tRNA(AAC) + 9 Asn-tRNA(AAU) + 12 Asp-tRNA(GAC) + 9 Asp-tRNA(GAU) + 7 Gln-tRNA(CAA) + 4 Gln-tRNA(CAG) + 13 Glu-tRNA(GAA) + 7 Glu-tRNA(GAG) + 6 Gly-tRNA(GGC) + 4 Gly-tRNA(GGG) + 3 Gly-tRNA(GGU) + 5 His-tRNA(CAC) + 3 His-tRNA(CAU) + 4 Ile-tRNA(AUA) + 7 Ile-tRNA(AUC) + 12 Ile-tRNA(AUU) + 5 Leu-tRNA(CUA) + 5 Leu-tRNA(CUG) + 3 Leu-tRNA(CUU) + 14 Leu-tRNA(UUA) + 7 Leu-tRNA(UUG) + 20 Lys-tRNA(AAA) + 11 Lys-tRNA(AAG) + Met1-tRNA(AUG1) + 7 Met2-tRNA(AUG) + 8 Phe-tRNA(UUC) + 6 Phe-tRNA(UUU) + 7 Pro-tRNA(CCA) + Pro-tRNA(CCC) + 8 Pro-tRNA(CCU) + Ser-tRNA(AGC) + 2 Ser-tRNA(UCA) + 6 Ser-tRNA(UCC) + 3 Ser-tRNA(UCG) + 4 Ser-tRNA(UCU) + 7 Thr-tRNA(ACA) + 5 Thr-tRNA(ACC) + Thr-tRNA(ACU) + 5 Trp-tRNA(UGG) + 12 Tyr-tRNA(UAC) + 9 Tyr-tRNA(UAU) + 9 Val-tRNA(GUA) + 4 Val-tRNA(GUC) + 4 Val-tRNA(GUG) + 9 Val-tRNA(GUU) + 3 Arg-tRNA(AGG) + 2 Cys-tRNA(UGC) + 3 Cys-tRNA(UGU) + 5 Gly-tRNA(GGA) + Pro-tRNA(CCG) + 3 Thr-tRNA(ACG) => 1539 H+ + 1539 phosphate + 859 ADP + 680 GDP + 20 tRNA(AAA) + 8 tRNA(AAC) + 11 tRNA(AAG) + 9 tRNA(AAU) + 7 tRNA(ACA) + 5 tRNA(ACC) + tRNA(ACU) + 9 tRNA(AGA) + tRNA(AGC) + 4 tRNA(AUA) + 7 tRNA(AUC) + 7 tRNA(AUG) + tRNA(AUG1) + 12 tRNA(AUU) + 7 tRNA(CAA) + 5 tRNA(CAC) + 4 tRNA(CAG) + 3 tRNA(CAU) + 7 tRNA(CCA) + tRNA(CCC) + 8 tRNA(CCU) + 3 tRNA(CGU) + 5 tRNA(CUA) + 5 tRNA(CUG) + 3 tRNA(CUU) + 13 tRNA(GAA) + 12 tRNA(GAC) + 7 tRNA(GAG) + 9 tRNA(GAU) + 2 tRNA(GCA) + 2 tRNA(GCC) + 2 tRNA(GCG) + 7 tRNA(GCU) + 6 tRNA(GGC) + 4 tRNA(GGG) + 3 tRNA(GGU) + 9 tRNA(GUA) + 4 tRNA(GUC) + 4 tRNA(GUG) + 9 tRNA(GUU) + 12 tRNA(UAC) + 9 tRNA(UAU) + 2 tRNA(UCA) + 6 tRNA(UCC) + 3 tRNA(UCG) + 4 tRNA(UCU) + 5 tRNA(UGG) + 14 tRNA(UUA) + 8 tRNA(UUC) + 7 tRNA(UUG) + 6 tRNA(UUU) + 3 tRNA(ACG) + 3 tRNA(AGG) + tRNA(CCG) + 5 tRNA(GGA) + 2 tRNA(UGC) + 3 tRNA(UGU) + YOR061W_peptide  (cytoplasm)
   Genes: Ribosome

15513. YOR061W folding (YOR061W_folding_cytoplasm)
   YOR061W_peptide => YOR061W_folding  (cytoplasm)

15514. YOR061W Misfolding (YOR061W_misfolding_cytoplasm)
   YOR061W_folding => YOR061W_misfolding  (cytoplasm)

15515. YOR061W refolding (YOR061W_refolding_cytoplasm)
   YOR061W_misfolding => YOR061W_folding  (cytoplasm)

15516. YOR061W Misfolding degradation (YOR061W_degradation_misfolding_cytoplasm)
   YOR061W_misfolding => YOR061W_subunit  (cytoplasm)

15517. degradation of YOR061W Peptide (YOR061W_subunit_degradation)
   440 H2O + 440 ATP + YOR061W_subunit => 440 H+ + 440 phosphate + 20 L-glutamate + 8 L-methionine + 13 L-alanine + 11 L-glutamine + 440 ADP + 21 L-aspartate + 18 L-glycine + 15 L-arginine + 17 L-asparagine + 16 L-serine + 5 L-cysteine + 8 L-histidine + 23 L-isoleucine + 17 L-proline + 16 L-threonine + 5 L-tryptophan + 21 L-tyrosine + 34 L-leucine + 31 L-lysine + 14 L-phenylalanine + 26 L-valine  (cytoplasm)
   Genes: Proteasome

15518. biosynthesis of YOR078W Peptide (YOR078W_translation)
   874 H2O + 444 ATP + 430 GTP + 2 Ala-tRNA(GCA) + 3 Ala-tRNA(GCC) + Ala-tRNA(GCG) + 6 Ala-tRNA(GCU) + 6 Arg-tRNA(AGA) + 2 Arg-tRNA(CGU) + 8 Asn-tRNA(AAU) + 3 Asp-tRNA(GAC) + 17 Asp-tRNA(GAU) + 9 Gln-tRNA(CAA) + 4 Gln-tRNA(CAG) + 14 Glu-tRNA(GAA) + 10 Glu-tRNA(GAG) + 3 Gly-tRNA(GGG) + Gly-tRNA(GGU) + 2 His-tRNA(CAC) + 2 His-tRNA(CAU) + 5 Ile-tRNA(AUA) + 2 Ile-tRNA(AUC) + Ile-tRNA(AUU) + 2 Leu-tRNA(CUA) + 2 Leu-tRNA(CUG) + 2 Leu-tRNA(CUU) + 5 Leu-tRNA(UUA) + 6 Leu-tRNA(UUG) + 16 Lys-tRNA(AAA) + 12 Lys-tRNA(AAG) + Met1-tRNA(AUG1) + Phe-tRNA(UUC) + 2 Phe-tRNA(UUU) + 3 Pro-tRNA(CCA) + Pro-tRNA(CCU) + Ser-tRNA(AGC) + 10 Ser-tRNA(UCA) + 3 Ser-tRNA(UCC) + Ser-tRNA(UCG) + 3 Ser-tRNA(UCU) + 4 Thr-tRNA(ACA) + Thr-tRNA(ACC) + 4 Thr-tRNA(ACU) + Trp-tRNA(UGG) + 2 Tyr-tRNA(UAC) + 4 Val-tRNA(GUA) + 3 Val-tRNA(GUC) + 4 Val-tRNA(GUG) + Val-tRNA(GUU) + 5 Arg-tRNA(AGG) + Arg-tRNA(CGG) + 2 Gly-tRNA(GGA) + 8 Ser-tRNA(AGU) + 2 Thr-tRNA(ACG) => 874 H+ + 874 phosphate + 444 ADP + 430 GDP + 16 tRNA(AAA) + 12 tRNA(AAG) + 8 tRNA(AAU) + 4 tRNA(ACA) + tRNA(ACC) + 4 tRNA(ACU) + 6 tRNA(AGA) + tRNA(AGC) + 5 tRNA(AUA) + 2 tRNA(AUC) + tRNA(AUG1) + tRNA(AUU) + 9 tRNA(CAA) + 2 tRNA(CAC) + 4 tRNA(CAG) + 2 tRNA(CAU) + 3 tRNA(CCA) + tRNA(CCU) + 2 tRNA(CGU) + 2 tRNA(CUA) + 2 tRNA(CUG) + 2 tRNA(CUU) + 14 tRNA(GAA) + 3 tRNA(GAC) + 10 tRNA(GAG) + 17 tRNA(GAU) + 2 tRNA(GCA) + 3 tRNA(GCC) + tRNA(GCG) + 6 tRNA(GCU) + 3 tRNA(GGG) + tRNA(GGU) + 4 tRNA(GUA) + 3 tRNA(GUC) + 4 tRNA(GUG) + tRNA(GUU) + 2 tRNA(UAC) + 10 tRNA(UCA) + 3 tRNA(UCC) + tRNA(UCG) + 3 tRNA(UCU) + tRNA(UGG) + 5 tRNA(UUA) + tRNA(UUC) + 6 tRNA(UUG) + 2 tRNA(UUU) + 2 tRNA(ACG) + 5 tRNA(AGG) + 8 tRNA(AGU) + tRNA(CGG) + 2 tRNA(GGA) + YOR078W_peptide  (cytoplasm)
   Genes: Ribosome

15519. YOR078W folding (YOR078W_folding_cytoplasm)
   YOR078W_peptide => YOR078W_folding  (cytoplasm)

15520. YOR078W Misfolding (YOR078W_misfolding_cytoplasm)
   YOR078W_folding => YOR078W_misfolding  (cytoplasm)

15521. YOR078W refolding (YOR078W_refolding_cytoplasm)
   YOR078W_misfolding => YOR078W_folding  (cytoplasm)

15522. YOR078W Misfolding degradation (YOR078W_degradation_misfolding_cytoplasm)
   YOR078W_misfolding => YOR078W_subunit  (cytoplasm)

15523. degradation of YOR078W Peptide (YOR078W_subunit_degradation)
   278 H2O + 278 ATP + YOR078W_subunit => 278 H+ + 278 phosphate + 24 L-glutamate + L-methionine + 12 L-alanine + 13 L-glutamine + 278 ADP + 20 L-aspartate + 6 L-glycine + 14 L-arginine + 8 L-asparagine + 26 L-serine + 4 L-histidine + 8 L-isoleucine + 4 L-proline + 11 L-threonine + L-tryptophan + 2 L-tyrosine + 17 L-leucine + 28 L-lysine + 3 L-phenylalanine + 12 L-valine  (cytoplasm)
   Genes: Proteasome

15524. biosynthesis of YOR287C Peptide (YOR287C_translation)
   1230 H2O + 628 ATP + 602 GTP + 2 Ala-tRNA(GCC) + Ala-tRNA(GCG) + 3 Ala-tRNA(GCU) + 9 Arg-tRNA(AGA) + 6 Arg-tRNA(CGU) + 6 Asn-tRNA(AAC) + 8 Asn-tRNA(AAU) + 11 Asp-tRNA(GAC) + 16 Asp-tRNA(GAU) + 9 Gln-tRNA(CAA) + 5 Gln-tRNA(CAG) + 31 Glu-tRNA(GAA) + 9 Glu-tRNA(GAG) + Gly-tRNA(GGG) + 4 Gly-tRNA(GGU) + 3 His-tRNA(CAC) + 4 His-tRNA(CAU) + 5 Ile-tRNA(AUA) + 4 Ile-tRNA(AUC) + 3 Ile-tRNA(AUU) + Leu-tRNA(CUA) + 3 Leu-tRNA(CUC) + 5 Leu-tRNA(CUG) + Leu-tRNA(CUU) + 2 Leu-tRNA(UUA) + 9 Leu-tRNA(UUG) + 29 Lys-tRNA(AAA) + 17 Lys-tRNA(AAG) + Met1-tRNA(AUG1) + 7 Met2-tRNA(AUG) + 3 Phe-tRNA(UUC) + 10 Phe-tRNA(UUU) + 4 Pro-tRNA(CCA) + Pro-tRNA(CCC) + Pro-tRNA(CCU) + 2 Ser-tRNA(AGC) + 5 Ser-tRNA(UCA) + 3 Ser-tRNA(UCC) + 2 Ser-tRNA(UCG) + 5 Ser-tRNA(UCU) + 2 Thr-tRNA(ACA) + 2 Thr-tRNA(ACC) + 2 Thr-tRNA(ACU) + Trp-tRNA(UGG) + 5 Tyr-tRNA(UAC) + 3 Tyr-tRNA(UAU) + 5 Val-tRNA(GUA) + 2 Val-tRNA(GUC) + 2 Val-tRNA(GUG) + Val-tRNA(GUU) + 6 Arg-tRNA(AGG) + 3 Gly-tRNA(GGA) + 2 Pro-tRNA(CCG) + 7 Ser-tRNA(AGU) + 3 Thr-tRNA(ACG) + 3 Arg-tRNA(CGA) => 1230 H+ + 1230 phosphate + 628 ADP + 602 GDP + 29 tRNA(AAA) + 6 tRNA(AAC) + 17 tRNA(AAG) + 8 tRNA(AAU) + 2 tRNA(ACA) + 2 tRNA(ACC) + 2 tRNA(ACU) + 9 tRNA(AGA) + 2 tRNA(AGC) + 5 tRNA(AUA) + 4 tRNA(AUC) + 7 tRNA(AUG) + tRNA(AUG1) + 3 tRNA(AUU) + 9 tRNA(CAA) + 3 tRNA(CAC) + 5 tRNA(CAG) + 4 tRNA(CAU) + 4 tRNA(CCA) + tRNA(CCC) + tRNA(CCU) + 6 tRNA(CGU) + tRNA(CUA) + 3 tRNA(CUC) + 5 tRNA(CUG) + tRNA(CUU) + 31 tRNA(GAA) + 11 tRNA(GAC) + 9 tRNA(GAG) + 16 tRNA(GAU) + 2 tRNA(GCC) + tRNA(GCG) + 3 tRNA(GCU) + tRNA(GGG) + 4 tRNA(GGU) + 5 tRNA(GUA) + 2 tRNA(GUC) + 2 tRNA(GUG) + tRNA(GUU) + 5 tRNA(UAC) + 3 tRNA(UAU) + 5 tRNA(UCA) + 3 tRNA(UCC) + 2 tRNA(UCG) + 5 tRNA(UCU) + tRNA(UGG) + 2 tRNA(UUA) + 3 tRNA(UUC) + 9 tRNA(UUG) + 10 tRNA(UUU) + 3 tRNA(ACG) + 6 tRNA(AGG) + 7 tRNA(AGU) + 2 tRNA(CCG) + 3 tRNA(GGA) + 3 tRNA(CGA) + YOR287C_peptide  (cytoplasm)
   Genes: Ribosome

15525. YOR287C folding (YOR287C_folding_cytoplasm)
   YOR287C_peptide => YOR287C_folding  (cytoplasm)

15526. YOR287C Misfolding (YOR287C_misfolding_cytoplasm)
   YOR287C_folding => YOR287C_misfolding  (cytoplasm)

15527. YOR287C refolding (YOR287C_refolding_cytoplasm)
   YOR287C_misfolding => YOR287C_folding  (cytoplasm)

15528. YOR287C Misfolding degradation (YOR287C_degradation_misfolding_cytoplasm)
   YOR287C_misfolding => YOR287C_subunit  (cytoplasm)

15529. degradation of YOR287C Peptide (YOR287C_subunit_degradation)
   390 H2O + 390 ATP + YOR287C_subunit => 390 H+ + 390 phosphate + 40 L-glutamate + 8 L-methionine + 6 L-alanine + 14 L-glutamine + 390 ADP + 27 L-aspartate + 8 L-glycine + 24 L-arginine + 14 L-asparagine + 24 L-serine + 7 L-histidine + 12 L-isoleucine + 8 L-proline + 9 L-threonine + L-tryptophan + 8 L-tyrosine + 21 L-leucine + 46 L-lysine + 13 L-phenylalanine + 10 L-valine  (cytoplasm)
   Genes: Proteasome

15530. biosynthesis of YOR310C Peptide (YOR310C_translation)
   2088 H2O + 1064 ATP + 1024 GTP + 7 Ala-tRNA(GCA) + 11 Ala-tRNA(GCC) + Ala-tRNA(GCG) + 39 Ala-tRNA(GCU) + 16 Arg-tRNA(AGA) + 4 Arg-tRNA(CGU) + 9 Asn-tRNA(AAC) + 7 Asn-tRNA(AAU) + 9 Asp-tRNA(GAC) + 28 Asp-tRNA(GAU) + 8 Gln-tRNA(CAA) + 2 Gln-tRNA(CAG) + 42 Glu-tRNA(GAA) + 10 Glu-tRNA(GAG) + Gly-tRNA(GGG) + 18 Gly-tRNA(GGU) + 2 His-tRNA(CAC) + 4 His-tRNA(CAU) + 2 Ile-tRNA(AUA) + 10 Ile-tRNA(AUC) + 18 Ile-tRNA(AUU) + 5 Leu-tRNA(CUA) + 4 Leu-tRNA(CUG) + 4 Leu-tRNA(CUU) + 23 Leu-tRNA(UUA) + 17 Leu-tRNA(UUG) + 27 Lys-tRNA(AAA) + 50 Lys-tRNA(AAG) + Met1-tRNA(AUG1) + 8 Met2-tRNA(AUG) + 4 Phe-tRNA(UUC) + 4 Phe-tRNA(UUU) + 7 Pro-tRNA(CCA) + Pro-tRNA(CCU) + 3 Ser-tRNA(AGC) + 7 Ser-tRNA(UCA) + 15 Ser-tRNA(UCC) + Ser-tRNA(UCG) + 16 Ser-tRNA(UCU) + 4 Thr-tRNA(ACA) + 7 Thr-tRNA(ACC) + 11 Thr-tRNA(ACU) + 2 Trp-tRNA(UGG) + 6 Tyr-tRNA(UAC) + 8 Tyr-tRNA(UAU) + 2 Val-tRNA(GUA) + 5 Val-tRNA(GUC) + 2 Val-tRNA(GUG) + 14 Val-tRNA(GUU) + Arg-tRNA(AGG) + Cys-tRNA(UGU) + Gly-tRNA(GGA) + 2 Ser-tRNA(AGU) => 2088 H+ + 2088 phosphate + 1064 ADP + 1024 GDP + 27 tRNA(AAA) + 9 tRNA(AAC) + 50 tRNA(AAG) + 7 tRNA(AAU) + 4 tRNA(ACA) + 7 tRNA(ACC) + 11 tRNA(ACU) + 16 tRNA(AGA) + 3 tRNA(AGC) + 2 tRNA(AUA) + 10 tRNA(AUC) + 8 tRNA(AUG) + tRNA(AUG1) + 18 tRNA(AUU) + 8 tRNA(CAA) + 2 tRNA(CAC) + 2 tRNA(CAG) + 4 tRNA(CAU) + 7 tRNA(CCA) + tRNA(CCU) + 4 tRNA(CGU) + 5 tRNA(CUA) + 4 tRNA(CUG) + 4 tRNA(CUU) + 42 tRNA(GAA) + 9 tRNA(GAC) + 10 tRNA(GAG) + 28 tRNA(GAU) + 7 tRNA(GCA) + 11 tRNA(GCC) + tRNA(GCG) + 39 tRNA(GCU) + tRNA(GGG) + 18 tRNA(GGU) + 2 tRNA(GUA) + 5 tRNA(GUC) + 2 tRNA(GUG) + 14 tRNA(GUU) + 6 tRNA(UAC) + 8 tRNA(UAU) + 7 tRNA(UCA) + 15 tRNA(UCC) + tRNA(UCG) + 16 tRNA(UCU) + 2 tRNA(UGG) + 23 tRNA(UUA) + 4 tRNA(UUC) + 17 tRNA(UUG) + 4 tRNA(UUU) + tRNA(AGG) + 2 tRNA(AGU) + tRNA(GGA) + tRNA(UGU) + YOR310C_peptide  (cytoplasm)
   Genes: Ribosome

15531. YOR310C folding (YOR310C_folding_cytoplasm)
   YOR310C_peptide => YOR310C_folding  (cytoplasm)

15532. YOR310C Misfolding (YOR310C_misfolding_cytoplasm)
   YOR310C_folding => YOR310C_misfolding  (cytoplasm)

15533. YOR310C refolding (YOR310C_refolding_cytoplasm)
   YOR310C_misfolding => YOR310C_folding  (cytoplasm)

15534. YOR310C Misfolding degradation (YOR310C_degradation_misfolding_cytoplasm)
   YOR310C_misfolding => YOR310C_subunit  (cytoplasm)

15535. degradation of YOR310C Peptide (YOR310C_subunit_degradation)
   664 H2O + 664 ATP + YOR310C_subunit => 664 H+ + 664 phosphate + 52 L-glutamate + 9 L-methionine + 58 L-alanine + 10 L-glutamine + 664 ADP + 37 L-aspartate + 20 L-glycine + 21 L-arginine + 16 L-asparagine + 44 L-serine + L-cysteine + 6 L-histidine + 30 L-isoleucine + 8 L-proline + 22 L-threonine + 2 L-tryptophan + 14 L-tyrosine + 53 L-leucine + 77 L-lysine + 8 L-phenylalanine + 23 L-valine  (cytoplasm)
   Genes: Proteasome

15536. biosynthesis of YPL126W Peptide (YPL126W_translation)
   3662 H2O + 1868 ATP + 1794 GTP + 8 Ala-tRNA(GCA) + 8 Ala-tRNA(GCC) + Ala-tRNA(GCG) + 10 Ala-tRNA(GCU) + 9 Arg-tRNA(AGA) + 3 Arg-tRNA(CGU) + 34 Asn-tRNA(AAC) + 51 Asn-tRNA(AAU) + 27 Asp-tRNA(GAC) + 31 Asp-tRNA(GAU) + 38 Gln-tRNA(CAA) + 7 Gln-tRNA(CAG) + 30 Glu-tRNA(GAA) + 8 Glu-tRNA(GAG) + 8 Gly-tRNA(GGC) + 7 Gly-tRNA(GGG) + 19 Gly-tRNA(GGU) + 9 His-tRNA(CAC) + 15 His-tRNA(CAU) + 25 Ile-tRNA(AUA) + 17 Ile-tRNA(AUC) + 28 Ile-tRNA(AUU) + 14 Leu-tRNA(CUA) + 7 Leu-tRNA(CUC) + 17 Leu-tRNA(CUG) + 5 Leu-tRNA(CUU) + 24 Leu-tRNA(UUA) + 28 Leu-tRNA(UUG) + 35 Lys-tRNA(AAA) + 25 Lys-tRNA(AAG) + Met1-tRNA(AUG1) + 13 Met2-tRNA(AUG) + 19 Phe-tRNA(UUC) + 26 Phe-tRNA(UUU) + 10 Pro-tRNA(CCA) + 3 Pro-tRNA(CCC) + 6 Pro-tRNA(CCU) + 8 Ser-tRNA(AGC) + 16 Ser-tRNA(UCA) + 18 Ser-tRNA(UCC) + 8 Ser-tRNA(UCG) + 32 Ser-tRNA(UCU) + 16 Thr-tRNA(ACA) + 18 Thr-tRNA(ACC) + 17 Thr-tRNA(ACU) + 12 Trp-tRNA(UGG) + 8 Tyr-tRNA(UAC) + 16 Tyr-tRNA(UAU) + 13 Val-tRNA(GUA) + 10 Val-tRNA(GUC) + 10 Val-tRNA(GUG) + 20 Val-tRNA(GUU) + 6 Arg-tRNA(AGG) + Arg-tRNA(CGC) + Arg-tRNA(CGG) + 2 Cys-tRNA(UGC) + 4 Cys-tRNA(UGU) + 9 Gly-tRNA(GGA) + 4 Pro-tRNA(CCG) + 12 Ser-tRNA(AGU) + 8 Thr-tRNA(ACG) + Arg-tRNA(CGA) => 3662 H+ + 3662 phosphate + 1868 ADP + 1794 GDP + 35 tRNA(AAA) + 34 tRNA(AAC) + 25 tRNA(AAG) + 51 tRNA(AAU) + 16 tRNA(ACA) + 18 tRNA(ACC) + 17 tRNA(ACU) + 9 tRNA(AGA) + 8 tRNA(AGC) + 25 tRNA(AUA) + 17 tRNA(AUC) + 13 tRNA(AUG) + tRNA(AUG1) + 28 tRNA(AUU) + 38 tRNA(CAA) + 9 tRNA(CAC) + 7 tRNA(CAG) + 15 tRNA(CAU) + 10 tRNA(CCA) + 3 tRNA(CCC) + 6 tRNA(CCU) + 3 tRNA(CGU) + 14 tRNA(CUA) + 7 tRNA(CUC) + 17 tRNA(CUG) + 5 tRNA(CUU) + 30 tRNA(GAA) + 27 tRNA(GAC) + 8 tRNA(GAG) + 31 tRNA(GAU) + 8 tRNA(GCA) + 8 tRNA(GCC) + tRNA(GCG) + 10 tRNA(GCU) + 8 tRNA(GGC) + 7 tRNA(GGG) + 19 tRNA(GGU) + 13 tRNA(GUA) + 10 tRNA(GUC) + 10 tRNA(GUG) + 20 tRNA(GUU) + 8 tRNA(UAC) + 16 tRNA(UAU) + 16 tRNA(UCA) + 18 tRNA(UCC) + 8 tRNA(UCG) + 32 tRNA(UCU) + 12 tRNA(UGG) + 24 tRNA(UUA) + 19 tRNA(UUC) + 28 tRNA(UUG) + 26 tRNA(UUU) + 8 tRNA(ACG) + 6 tRNA(AGG) + 12 tRNA(AGU) + 4 tRNA(CCG) + tRNA(CGC) + tRNA(CGG) + 9 tRNA(GGA) + 2 tRNA(UGC) + 4 tRNA(UGU) + tRNA(CGA) + YPL126W_peptide  (cytoplasm)
   Genes: Ribosome

15537. YPL126W folding (YPL126W_folding_cytoplasm)
   YPL126W_peptide => YPL126W_folding  (cytoplasm)

15538. YPL126W Misfolding (YPL126W_misfolding_cytoplasm)
   YPL126W_folding => YPL126W_misfolding  (cytoplasm)

15539. YPL126W refolding (YPL126W_refolding_cytoplasm)
   YPL126W_misfolding => YPL126W_folding  (cytoplasm)

15540. YPL126W Misfolding degradation (YPL126W_degradation_misfolding_cytoplasm)
   YPL126W_misfolding => YPL126W_subunit  (cytoplasm)

15541. degradation of YPL126W Peptide (YPL126W_subunit_degradation)
   1164 H2O + 1164 ATP + YPL126W_subunit => 1164 H+ + 1164 phosphate + 38 L-glutamate + 14 L-methionine + 27 L-alanine + 45 L-glutamine + 1164 ADP + 58 L-aspartate + 43 L-glycine + 21 L-arginine + 85 L-asparagine + 94 L-serine + 6 L-cysteine + 24 L-histidine + 70 L-isoleucine + 23 L-proline + 59 L-threonine + 12 L-tryptophan + 24 L-tyrosine + 95 L-leucine + 60 L-lysine + 45 L-phenylalanine + 53 L-valine  (cytoplasm)
   Genes: Proteasome

15542. biosynthesis of YPL217C Peptide (YPL217C_translation)
   4791 H2O + 2423 ATP + 2368 GTP + 22 Ala-tRNA(GCA) + 14 Ala-tRNA(GCC) + 9 Ala-tRNA(GCG) + 24 Ala-tRNA(GCU) + 37 Arg-tRNA(AGA) + 13 Arg-tRNA(CGU) + 15 Asn-tRNA(AAC) + 36 Asn-tRNA(AAU) + 30 Asp-tRNA(GAC) + 58 Asp-tRNA(GAU) + 28 Gln-tRNA(CAA) + 13 Gln-tRNA(CAG) + 90 Glu-tRNA(GAA) + 28 Glu-tRNA(GAG) + 11 Gly-tRNA(GGC) + 3 Gly-tRNA(GGG) + 48 Gly-tRNA(GGU) + 7 His-tRNA(CAC) + 16 His-tRNA(CAU) + 13 Ile-tRNA(AUA) + 14 Ile-tRNA(AUC) + 36 Ile-tRNA(AUU) + 13 Leu-tRNA(CUA) + 4 Leu-tRNA(CUC) + 9 Leu-tRNA(CUG) + 6 Leu-tRNA(CUU) + 24 Leu-tRNA(UUA) + 26 Leu-tRNA(UUG) + 71 Lys-tRNA(AAA) + 52 Lys-tRNA(AAG) + Met1-tRNA(AUG1) + 32 Met2-tRNA(AUG) + 26 Phe-tRNA(UUC) + 27 Phe-tRNA(UUU) + 26 Pro-tRNA(CCA) + 4 Pro-tRNA(CCC) + 17 Pro-tRNA(CCU) + 5 Ser-tRNA(AGC) + 12 Ser-tRNA(UCA) + 4 Ser-tRNA(UCC) + 3 Ser-tRNA(UCG) + 18 Ser-tRNA(UCU) + 26 Thr-tRNA(ACA) + 10 Thr-tRNA(ACC) + 24 Thr-tRNA(ACU) + 11 Trp-tRNA(UGG) + 6 Tyr-tRNA(UAC) + 23 Tyr-tRNA(UAU) + 7 Val-tRNA(GUA) + 14 Val-tRNA(GUC) + 10 Val-tRNA(GUG) + 30 Val-tRNA(GUU) + 20 Arg-tRNA(AGG) + 2 Arg-tRNA(CGC) + Arg-tRNA(CGG) + Cys-tRNA(UGC) + 5 Cys-tRNA(UGU) + 13 Gly-tRNA(GGA) + 7 Pro-tRNA(CCG) + 20 Ser-tRNA(AGU) + 6 Thr-tRNA(ACG) + 2 Arg-tRNA(CGA) => 4791 H+ + 4791 phosphate + 2423 ADP + 2368 GDP + 71 tRNA(AAA) + 15 tRNA(AAC) + 52 tRNA(AAG) + 36 tRNA(AAU) + 26 tRNA(ACA) + 10 tRNA(ACC) + 24 tRNA(ACU) + 37 tRNA(AGA) + 5 tRNA(AGC) + 13 tRNA(AUA) + 14 tRNA(AUC) + 32 tRNA(AUG) + tRNA(AUG1) + 36 tRNA(AUU) + 28 tRNA(CAA) + 7 tRNA(CAC) + 13 tRNA(CAG) + 16 tRNA(CAU) + 26 tRNA(CCA) + 4 tRNA(CCC) + 17 tRNA(CCU) + 13 tRNA(CGU) + 13 tRNA(CUA) + 4 tRNA(CUC) + 9 tRNA(CUG) + 6 tRNA(CUU) + 90 tRNA(GAA) + 30 tRNA(GAC) + 28 tRNA(GAG) + 58 tRNA(GAU) + 22 tRNA(GCA) + 14 tRNA(GCC) + 9 tRNA(GCG) + 24 tRNA(GCU) + 11 tRNA(GGC) + 3 tRNA(GGG) + 48 tRNA(GGU) + 7 tRNA(GUA) + 14 tRNA(GUC) + 10 tRNA(GUG) + 30 tRNA(GUU) + 6 tRNA(UAC) + 23 tRNA(UAU) + 12 tRNA(UCA) + 4 tRNA(UCC) + 3 tRNA(UCG) + 18 tRNA(UCU) + 11 tRNA(UGG) + 24 tRNA(UUA) + 26 tRNA(UUC) + 26 tRNA(UUG) + 27 tRNA(UUU) + 6 tRNA(ACG) + 20 tRNA(AGG) + 20 tRNA(AGU) + 7 tRNA(CCG) + 2 tRNA(CGC) + tRNA(CGG) + 13 tRNA(GGA) + tRNA(UGC) + 5 tRNA(UGU) + 2 tRNA(CGA) + YPL217C_peptide  (cytoplasm)
   Genes: Ribosome

15543. YPL217C folding (YPL217C_folding_cytoplasm)
   YPL217C_peptide => YPL217C_folding  (cytoplasm)

15544. YPL217C Misfolding (YPL217C_misfolding_cytoplasm)
   YPL217C_folding => YPL217C_misfolding  (cytoplasm)

15545. YPL217C refolding (YPL217C_refolding_cytoplasm)
   YPL217C_misfolding => YPL217C_folding  (cytoplasm)

15546. YPL217C Misfolding degradation (YPL217C_degradation_misfolding_cytoplasm)
   YPL217C_misfolding => YPL217C_subunit  (cytoplasm)

15547. degradation of YPL217C Peptide (YPL217C_subunit_degradation)
   1537 H2O + 1537 ATP + YPL217C_subunit => 1537 H+ + 1537 phosphate + 118 L-glutamate + 33 L-methionine + 69 L-alanine + 41 L-glutamine + 1537 ADP + 88 L-aspartate + 75 L-glycine + 75 L-arginine + 51 L-asparagine + 62 L-serine + 6 L-cysteine + 23 L-histidine + 63 L-isoleucine + 54 L-proline + 66 L-threonine + 11 L-tryptophan + 29 L-tyrosine + 82 L-leucine + 123 L-lysine + 53 L-phenylalanine + 61 L-valine  (cytoplasm)
   Genes: Proteasome

15548. biosynthesis of YPR112C Peptide (YPR112C_translation)
   3619 H2O + 1843 ATP + 1776 GTP + 19 Ala-tRNA(GCA) + 12 Ala-tRNA(GCC) + 2 Ala-tRNA(GCG) + 28 Ala-tRNA(GCU) + 25 Arg-tRNA(AGA) + 7 Arg-tRNA(CGU) + 19 Asn-tRNA(AAC) + 33 Asn-tRNA(AAU) + 21 Asp-tRNA(GAC) + 43 Asp-tRNA(GAU) + 32 Gln-tRNA(CAA) + 5 Gln-tRNA(CAG) + 71 Glu-tRNA(GAA) + 22 Glu-tRNA(GAG) + 9 Gly-tRNA(GGC) + 7 Gly-tRNA(GGG) + 22 Gly-tRNA(GGU) + 2 His-tRNA(CAC) + 13 His-tRNA(CAU) + 14 Ile-tRNA(AUA) + 8 Ile-tRNA(AUC) + 16 Ile-tRNA(AUU) + 12 Leu-tRNA(CUA) + 6 Leu-tRNA(CUC) + 6 Leu-tRNA(CUG) + 6 Leu-tRNA(CUU) + 18 Leu-tRNA(UUA) + 24 Leu-tRNA(UUG) + 47 Lys-tRNA(AAA) + 48 Lys-tRNA(AAG) + Met1-tRNA(AUG1) + 16 Met2-tRNA(AUG) + 17 Phe-tRNA(UUC) + 28 Phe-tRNA(UUU) + 16 Pro-tRNA(CCA) + 2 Pro-tRNA(CCC) + 5 Pro-tRNA(CCU) + 9 Ser-tRNA(AGC) + 13 Ser-tRNA(UCA) + 12 Ser-tRNA(UCC) + 3 Ser-tRNA(UCG) + 13 Ser-tRNA(UCU) + 13 Thr-tRNA(ACA) + 6 Thr-tRNA(ACC) + 17 Thr-tRNA(ACU) + 3 Trp-tRNA(UGG) + 4 Tyr-tRNA(UAC) + 10 Tyr-tRNA(UAU) + 8 Val-tRNA(GUA) + 8 Val-tRNA(GUC) + 13 Val-tRNA(GUG) + 24 Val-tRNA(GUU) + 17 Arg-tRNA(AGG) + 3 Arg-tRNA(CGC) + Arg-tRNA(CGG) + Cys-tRNA(UGC) + 7 Gly-tRNA(GGA) + 3 Pro-tRNA(CCG) + 11 Ser-tRNA(AGU) + 5 Thr-tRNA(ACG) + Arg-tRNA(CGA) => 3619 H+ + 3619 phosphate + 1843 ADP + 1776 GDP + 47 tRNA(AAA) + 19 tRNA(AAC) + 48 tRNA(AAG) + 33 tRNA(AAU) + 13 tRNA(ACA) + 6 tRNA(ACC) + 17 tRNA(ACU) + 25 tRNA(AGA) + 9 tRNA(AGC) + 14 tRNA(AUA) + 8 tRNA(AUC) + 16 tRNA(AUG) + tRNA(AUG1) + 16 tRNA(AUU) + 32 tRNA(CAA) + 2 tRNA(CAC) + 5 tRNA(CAG) + 13 tRNA(CAU) + 16 tRNA(CCA) + 2 tRNA(CCC) + 5 tRNA(CCU) + 7 tRNA(CGU) + 12 tRNA(CUA) + 6 tRNA(CUC) + 6 tRNA(CUG) + 6 tRNA(CUU) + 71 tRNA(GAA) + 21 tRNA(GAC) + 22 tRNA(GAG) + 43 tRNA(GAU) + 19 tRNA(GCA) + 12 tRNA(GCC) + 2 tRNA(GCG) + 28 tRNA(GCU) + 9 tRNA(GGC) + 7 tRNA(GGG) + 22 tRNA(GGU) + 8 tRNA(GUA) + 8 tRNA(GUC) + 13 tRNA(GUG) + 24 tRNA(GUU) + 4 tRNA(UAC) + 10 tRNA(UAU) + 13 tRNA(UCA) + 12 tRNA(UCC) + 3 tRNA(UCG) + 13 tRNA(UCU) + 3 tRNA(UGG) + 18 tRNA(UUA) + 17 tRNA(UUC) + 24 tRNA(UUG) + 28 tRNA(UUU) + 5 tRNA(ACG) + 17 tRNA(AGG) + 11 tRNA(AGU) + 3 tRNA(CCG) + 3 tRNA(CGC) + tRNA(CGG) + 7 tRNA(GGA) + tRNA(UGC) + tRNA(CGA) + YPR112C_peptide  (cytoplasm)
   Genes: Ribosome

15549. YPR112C folding (YPR112C_folding_cytoplasm)
   YPR112C_peptide => YPR112C_folding  (cytoplasm)

15550. YPR112C Misfolding (YPR112C_misfolding_cytoplasm)
   YPR112C_folding => YPR112C_misfolding  (cytoplasm)

15551. YPR112C refolding (YPR112C_refolding_cytoplasm)
   YPR112C_misfolding => YPR112C_folding  (cytoplasm)

15552. YPR112C Misfolding degradation (YPR112C_degradation_misfolding_cytoplasm)
   YPR112C_misfolding => YPR112C_subunit  (cytoplasm)

15553. degradation of YPR112C Peptide (YPR112C_subunit_degradation)
   1153 H2O + 1153 ATP + YPR112C_subunit => 1153 H+ + 1153 phosphate + 93 L-glutamate + 17 L-methionine + 61 L-alanine + 37 L-glutamine + 1153 ADP + 64 L-aspartate + 45 L-glycine + 54 L-arginine + 52 L-asparagine + 61 L-serine + L-cysteine + 15 L-histidine + 38 L-isoleucine + 26 L-proline + 41 L-threonine + 3 L-tryptophan + 14 L-tyrosine + 72 L-leucine + 95 L-lysine + 45 L-phenylalanine + 53 L-valine  (cytoplasm)
   Genes: Proteasome